Pathway: Peroxisome - Xylella fastidiosa M23
KEGG pathway xfn04146
Organism: Xylella fastidiosa M23 (Prokaryotes > Bacteria > other Gammaproteobacteria > Xylella)
The steps and any description are KEGG's general ones. This genome's genes are matched to them by orthology.
Class: Cellular Processes > Transport and catabolism

Peroxisomes are essential organelles that play a key role in redox signalling and lipid homeostasis. They contribute to many crucial metabolic processes such as fatty acid oxidation, biosynthesis of ether lipids and free radical detoxification. The biogenesis of peroxisomes starts with the early peroxins PEX3, PEX16 and PEX19 and proceeds via several steps. The import of membrane proteins into peroxisomes needs PEX19 for recognition, targeting and insertion via docking at PEX3. Matrix proteins in the cytosol are recognized by peroxisomal targeting signals (PTS) and transported to the docking complex at the peroxisomal membrane. Peroxisomes' deficiencies lead to severe and often fatal inherited peroxisomal disorders (PD). PDs are usually classified in two groups. The first group is disorders of peroxisome biogenesis which include Zellweger syndrome, and the second group is single peroxisomal enzyme deficiencies.

## Genes
* XfasM23_0222: AMP-dependent synthetase and ligase [K01897; EC 6.2.1.3]
* XfasM23_2159: isocitrate dehydrogenase, NADP-dependent [K00031; EC 1.1.1.42]
* XfasM23_0923: Superoxide dismutase [K04564; EC 1.15.1.1]
* XfasM23_2092: Superoxide dismutase [K04564; EC 1.15.1.1]
